MAG9 (Sahak212/metabolic_models): protocatechuate degradation I (meta-cleavage pathway)
Organism: an organism or community that the file does not name
4 reactions and 3 genes.

1. oxaloacetate carboxy-lyase (pyruvate-forming), EC 4.1.1.112, 4.1.1.3, 7.2.4.2
   H+ + Oxaloacetate → CO2 + Pyruvate  (cytosol)
   Genes: contig_147_pilon_pilon_64940_66154 and contig_201_pilon_pilon_965666_964353

2. D-4-Hydroxy-2-oxoglutarate glyoxylate-lyase, EC 4.1.1.112, 4.1.1.3, 7.2.4.2
   (2R)-2-hydroxy-4-oxopentanedioate ⇌ Pyruvate + Glyoxalate  (cytosol)
   Genes: contig_147_pilon_pilon_64940_66154 and contig_201_pilon_pilon_965666_964353

3. methyloxaloacetate carboxy-lyase (2-oxobutanoate-forming), EC 4.1.1.112, 4.1.1.3, 7.2.4.2
   H+ + Methyloxaloacetate → CO2 + 2-Oxobutyrate  (cytosol)
   Genes: contig_147_pilon_pilon_64940_66154 and contig_201_pilon_pilon_965666_964353

4. 5-carboxymethyl-2-hydroxymuconic-semialdehyde:NAD+ oxidoreductase, EC 1.2.1.60
   H2O + NAD + 5-Carboxymethyl-2-hydroxymuconic semialdehyde ⇌ 2 H+ + NADH + 5-Carboxymethyl-2-hydroxymuconate  (cytosol)
   Genes: contig_201_pilon_pilon_922847_921435